One subsystem of SRR9219888.asm1 (Gibbons-Lab/2021_microbiome_course_data), a genome-scale metabolic model of an organism or community that the file does not name: 16 reactions and 13 genes.
The model file names no subsystems; reactions are grouped by the subsystem or pathway that their identifiers have in BiGG, VMH, KEGG or MetaCyc, so a group may be only a fragment of its pathway.

- H2O + NAD+ + Propanal -> 2 H+ + NADH + Propionate (n-C3:0) in the cytosol. Aldehyde dehydrogenase  propanal  NAD, encoded by k141_293_51.
- Aminoacetaldehyde C2H5NO + H2O + NAD+ -> Glycine + 2 H+ + NADH in the cytosol. Aldehyde dehydrogenase  aminoacetaldehyde  NAD, encoded by k141_293_51.
- H2O + NAD+ + Pentanal -> 2 H+ + NADH + Pentanoate in the cytosol. Aldehyde dehydrogenase  pentanal  NAD (EC 1.2.1.19, 1.2.1.24, 1.2.1.3), encoded by k141_293_51.
- H2O + Hexanal + NAD+ -> 2 H+ + Hexanoate (n-C6:0) + NADH in the cytosol. Aldehyde dehydrogenase  hexanal  NAD (EC 1.2.1.3, 1.2.1.36, 1.2.1.48, 1.2.1.5), encoded by k141_293_51.
- Cellobiose + H2O -> 2 D-Glucose in the extracellular space. Beta glucosidase  cellobiose (EC 3.2.1.21, 3.2.1.74), encoded by k141_43_71 or k141_93_24.
- H2O + Alpha Methyl D glucoside -> D-Glucose + Methanol in the extracellular space. Beta glucosidase  methyl alpha D glucoside (EC 3.2.1.21), encoded by k141_43_71.
- H2O + Beta Methylglucoside -> D-Glucose + Methanol in the extracellular space. Beta glucosidase (EC 3.2.1.21), encoded by k141_43_71.
- D Galactarate -> 5 Dehydro 4 deoxy D glucarate + H2O in the cytosol. Galactarate dehydratase (EC 4.2.1.42), encoded by k141_121_30.
- 5 Dehydro 4 deoxy D glucarate -> 2 Hydroxy 3 oxopropanoate + Pyruvate in the cytosol. 5 dehydro 4 deoxyglucarate aldolase (EC 4.1.2.20), no gene assigned.
- (R)-Glycerate + NAD+ <-> 2 Hydroxy 3 oxopropanoate + H+ + NADH in the cytosol. 2 hydroxy 3 oxopropionate reductase  NAD (EC 1.1.1.60), encoded by k141_121_27.
- D-Glucarate -> 5 Dehydro 4 deoxy D glucarate + H2O in the cytosol. Glucarate dehydratase (EC 4.2.1.40), encoded by k141_297_89.
- 2 Glyoxylate + H+ -> 2 Hydroxy 3 oxopropanoate + CO2 in the cytosol. Glyoxalate carboligase (EC 4.1.1.47), encoded by k141_225_5.
- 2-Inosose + ATP -> ADP + Dihydroxyacetone phosphate + 2 H+ + Malonate semialdehyde in the cytosol. Inositol catabolic reactions  lumped, encoded by k141_121_41.
- Beta D glucose 6 phosphate <-> Beta D Glucose 1 phosphate in the cytosol. B phosphoglucomutase (EC 5.4.2.6), encoded by k141_208_42 or k141_293_63.
- H2O + Salicin 6-phosphate -> 2 Hydroxymethyl phenol + D-Glucose 6-phosphate in the cytosol. Salicin 6 phosphate glucohydrolase (EC 3.2.1.86), encoded by k141_302_27 or k141_59_42 or k141_93_24 or (k141_59_42 and k141_93_24).
- H+ + L-tartrate -> CO2 + (R)-Glycerate in the cytosol. Tartrate decarboxylase (EC 4.1.1.73), encoded by k141_59_107.

Genes: k141_293_51, k141_43_71, k141_93_24, k141_121_30, k141_297_89, k141_225_5, k141_121_27, k141_121_41, k141_208_42, k141_293_63, k141_302_27, k141_59_42, k141_59_107

Subsystem: Carbohydrates and related molecules